Path2Models BMID000000142565: Novobiocin biosynthesis
Organism: Stanieria cyanosphaera (strain ATCC 29371 / PCC 7437)
2 reactions and 4 genes.
The model assigns no subsystems; reactions are grouped by the KEGG pathway of their KEGG reaction, so a group may be only a fragment of its pathway. Arrows are two-way because the pipeline did not curate directions.

- 2-oxoglutarate + L-tyrosine zwitterion <=> 3-(4-hydroxyphenyl)pyruvate + L-glutamate in the intracellular. L-tyrosine:2-oxoglutarate aminotransferase (EC 2.6.1.1, 2.6.1.5, 2.6.1.57, 2.6.1.9), encoded by Sta7437_1727 or Sta7437_1693 or Sta7437_2127. KEGG R00734.
- prephenate + NAD(+) <=> NADH(2-) + CO(2) + 3-(4-hydroxyphenyl)pyruvate in the intracellular. Prephenate:NAD+ oxidoreductase(decarboxylating) (EC 1.3.1.12, 1.3.1.43, 1.3.1.52), encoded by Sta7437_0226. KEGG R01728.

Genes: Sta7437_1727, Sta7437_1693, Sta7437_2127, Sta7437_0226